One subsystem of AGORA2 Bacillus cereus AH820, a genome-scale metabolic model of Bacillus cereus AH820, version 2.01: 14 reactions and 26 genes.

- 1-Pyrroline-5-carboxylate + 2 H2O + NAD+ -> L-glutamate + H+ + NADH in the cytosol. 1-pyrroline-5-carboxylate dehydrogenase (EC 1.5.1.12), encoded by BCAH820_RS01765.
- 4-Aminobutanoate + 2-Oxoglutarate <-> L-glutamate + Succinic semialdehyde in the cytosol. 4-aminobutyrate transaminase (EC 2.6.1.19), encoded by BCAH820_RS01855 or BCAH820_RS22440.
- ATP + L-glutamate + H+ <-> ADP + L-Glutamyl 1-phosphate in the cytosol. ATP:L-glutamate 1-phosphotransferase, encoded by WP_001036338.1 or BCAH820_RS25995.
- ATP + L-glutamate + Ammonium -> ADP + L-glutamine + H+ + phosphate in the cytosol. Glutamine Synthetase (EC 6.3.1.2), encoded by 405535.8.3700_18.peg.
- D-Glutamyl-peptide + L-glutamine <-> 5-L-Glutamyl-D-glutamyl-peptide + Ammonium in the cytosol. L-Glutamine:D-glutamyl-peptide 5-glutamyltransferase, encoded by WP_000635328.1 or BCAH820_RS19800.
- L-glutamine + H2O -> L-glutamate + Ammonium in the cytosol. glutaminase (EC 1.4.1.13, 1.4.7.1, 3.5.1.2, 3.5.1.38, 4.3.3.6, 6.3.4.2, 6.3.5.2, 6.3.5.4, 6.3.5.5), encoded by 405535.8.3137.peg or 405535.8.452.peg.
- L-glutamate + H+ -> 4-Aminobutanoate + CO2 in the cytosol. Glutamate Decarboxylase (EC 4.1.1.15), encoded by BCAH820_RS19795 or WP_001075274.1 or WP_000084880.1.
- 2 L-glutamate + NADP+ <-> 2-Oxoglutarate + L-glutamine + H+ + NADPH in the cytosol. L-Glutamate:NADP+ oxidoreductase (transaminating) (EC 1.4.1.13), encoded by (BCAH820_RS26685 or BCAH820_RS06640 or BCAH820_RS02625) and unknown gene.
- 2-Oxoglutarate + D-alanine <-> D-Glutamate + Pyruvate in the cytosol. D-alanine transaminase (EC 2.6.1.21), encoded by (BCAH820_RS26475 or BCAH820_RS11450) or (WP_000312968.1 or WP_000648358.1).
- D-Glutamate <-> 5-Oxo-D-proline + H2O in the cytosol. D-Glutamate hydro-lyase (cyclizing), encoded by WP_000621730.1 or BCAH820_RS22475.
- D-Glutamate + H2O + O2 -> 2-Oxoglutarate + Hydrogen peroxide + Ammonium in the cytosol. D-Glutamate(D-aspartate):oxygen oxidoreductase (deaminating), encoded by WP_001215246.1.
- 2-Oxoglutarate + L-glutamine + H+ + NADH -> 2 L-glutamate + NAD+ in the cytosol. glutamate synthase (NADH2) (EC 1.4.1.13), encoded by 405535.8.485_1.peg.
- D-Glutamate <-> L-glutamate in the cytosol. glutamate racemase (EC 5.1.1.3), encoded by 405535.8.4565.peg or 405535.8.876.peg.
- L-Glutamate 5-semialdehyde + H2O + NAD+ -> L-glutamate + 2 H+ + NADH in the cytosol. 1-pyrroline-5-carboxylate dehydrogenase (EC 1.5.1.12), encoded by BCAH820_RS01765.

Genes: BCAH820_RS01855, BCAH820_RS22440, BCAH820_RS26475, BCAH820_RS11450, WP_000312968.1, WP_000648358.1, WP_001036338.1, BCAH820_RS25995, 405535.8.3700_18.peg, BCAH820_RS19795, WP_001075274.1, WP_000084880.1, WP_000635328.1, BCAH820_RS19800, WP_000621730.1, BCAH820_RS22475, 405535.8.3137.peg, 405535.8.452.peg, WP_001215246.1, BCAH820_RS26685, BCAH820_RS06640, BCAH820_RS02625, 405535.8.4565.peg, 405535.8.876.peg, 405535.8.485_1.peg, BCAH820_RS01765

Subsystem: Glutamate metabolism